iML1515_predicted_GECKO (SchubertP/DeleteriousGenes): Exchange and demand reactions
Organism: Escherichia coli str. K-12 substr. MG1655
339 reactions.

Boundary reactions, extracellular space, both ways: Phosphate; CO2; Iron (Fe3+); H+; Manganese; Fe2+; D-Glucose; Zinc; Magnesium; Calcium; Nickel; Copper; Selenate; Co2+; H2O; Molybdate; Sulfate; Ammonium; Potassium; Sodium; Chloride; O2; Tungstate; Selenite.
Boundary reactions, extracellular space, leaves the system: L-Methionine; L-Methionine Sulfoxide; N-Acetyl-D-glucosamine; Cellobiose; L-Carnitine; Hypoxanthine; L-Isoleucine; Choline; L-Lactate; L-Leucine; D-Gluconate; Nitrate; Ornithine; L-Glutamine; L-Proline; Glycerol; D-Mannose; Adenine; 4-Aminobutanoate; Acetate; 2-Oxoglutarate; L-Alanine; L-Arginine; L-Aspartate; Pyruvate; Succinate; Thymidine; D-Ribose; L-Tyrosine; Cytidine; Deoxycytidine; Fumarate; D-Sorbitol; L-Glutamate; Guanine; Biotin; Putrescine; Spermidine; Thymine; Xanthosine; Allantoin; Uracil; L-Valine; Xanthine; Deoxyguanosine; L-Arabinose; D-Fructose; D-Galactose; D-Xylose; Deoxyuridine; Formate; Glycine; Hydrogen; L-Lysine; L-Serine; Thiamin; L-Tryptophan; Deoxyinosine; FMN; Oxidized glutathione; Trimethylamine N-oxide; Acetaldehyde; Melibiose; Sucrose; Trehalose; Hexadecenoate (n-C16:1); D-Lactate; Tetradecenoate (n-C14:1); Hydrogen sulfide; Reduced glutathione; Meso-2,6-Diaminoheptanedioate; N-Acetylneuraminate; AMP; Dihydroxyacetone; L-Fucose; D-Methionine; L-tartrate; Taurine; Maltopentaose; D-Glyceraldehyde; D-Glucuronate; NMN; Urea; D-Fructose 6-phosphate; L-Rhamnose; Tetradecanoate (n-C14:0); Glycolate; D-Glucose 6-phosphate; 2-Dehydro-3-deoxy-D-gluconate; S-Methyl-L-methionine; D-Galactarate; L-Idonate; Indole; 3-hydroxycinnamic acid; Acetoacetate; N-Acetyl-D-mannosamine; D-Galacturonate; Adenosine; Inosine; Glycerol 3-phosphate; Butyrate (n-C4:0); Lactose; Octadecanoate (n-C18:0); Cob(I)alamin; Nicotinate; Deoxyadenosine; D-Serine; D-Glucosamine 6-phosphate; 1,5-Diaminopentane; Octadecenoate (n-C18:1); Cyanate; D-Galactonate; Glycine betaine; Sulfite; L-Ascorbate; Beta-Alanine; Agmatine; Myo-Inositol hexakisphosphate; Phosphonate; Hexanoate (n-C6:0); L-Lyxose; N-Acetylmuramate; Decanoate (n-C10:0); D-Allose; Octanoate (n-C8:0); Gamma-butyrobetaine; L-Xylulose; GDP; GTP; Trimethylamine; D-Fructuronate; Maltotriose; Cobinamide; Aerobactin; Coprogen; Methane; Adenosylcobalamin; Propionate (n-C3:0); Nitric oxide; Flavin adenine dinucleotide oxidized; Methanol; Fe(III)dicitrate; Fe(III)hydroxamate; Ferrichrome; Fe-enterobactin; Generic ferrioxamine-Fe-III; 3 AMP; Guanosine 3 phosphate; 3 UMP; (R)-Glycerate.
Boundary reactions, extracellular space, leaves the system: (enterobacterial common antigen)x4 core oligosaccharide lipid A; D-Malate; Mercury charged 2; Protoheme; Methanesulfonate; 2',3'-Cyclic AMP; 2',3'-Cyclic GMP; 2',3'-Cyclic UMP; Sulfoacetate; Butanesulfonate; Ethanesulfonate; Tyramine; IMP; Fe(III)hydoxamate, unloaded; 2,3-diaminopropionate; Cadmium; Enterochelin; Ferrichrome minus Fe(III); Cys Gly; N,N'-diacetylchitobiose; GMP; Hydrogen peroxide; UMP; Pyridoxamine; Fructoselysine; Phosphoethanolamine KDO(2)-lipid (A); Hepta-acylated core oligosaccharide lipid A (E. coli); Ethanolamine; Hexadecanoate (n-C16:0); D-Glucarate; D-Alanine; D-Mannitol; Maltose; (R)-Pantothenate; L-Asparagine; Citrate; L-Malate; Nitrite; D-Glucosamine; Myo-Inositol; L-Phenylalanine; L-Threonine; Uridine; Dodecanoate (n-C12:0); Alpha-D-Ribose 5-phosphate; Glycerol 2-phosphate; Hepta-acylated KDO(2)-lipid (A); CMP; Maltohexaose; Cytosine; Ethanol; Sn-Glycero-3-phosphoethanolamine; Phenylacetaldehyde; L-Histidine; Dimethyl sulfoxide; (S)-Propane-1,2-diol; Phenylpropanoate; N-Acetyl-D-glucosamine 1-phosphate; Galactitol; D-Glucuronate 1-phosphate; L-Threonine O-3-phosphate; Formaldehyde; Pyridoxine; N-Acetyl-D-galactosamine; Sulfur dioxide; Dimethyl sulfide; N-Acetyl-D-galactosamine 1-phosphate; Hydrogen cyanide; Phosphotyrosine; UDP-N-acetyl-D-glucosamine; UDP-N-acetyl-D-galactosamine; UDPglucose; UDPgalactose; UDP-D-glucuronate; 1,4-alpha-D-glucan; O-Phospho-L-serine; Xanthosine 5'-phosphate; DAMP; DIMP C10H12N4O7P; Isethionic acid; Arsenite; Thiocyanate; Ferric 2,3-dihydroxybenzoylserine; Ferroxamine minus Fe(3); Sn-Glycero-3-phosphocholine; Glycerophosphoglycerol; Sn-Glycero-3-phospho-1-inositol; Glycerophosphoserine; Phenethylamine; 3,4-Dihydroxyphenylacetaldehyde; L-Cysteine; Guanosine; Orotate; 2(alpha-D-Mannosyl)-D-glycerate; L-methionine-R-sulfoxide; DGMP; 4-Hydroxyphenylacetaldehyde; 3-(3-hydroxy-phenyl)propionate; D-Mannose 6-phosphate; Thiosulfate; Nitrous oxide; Maltotetraose; D-Alanyl-D-alanine; DTMP; Lipoate; Pyridoxal; D-Glucose 1-phosphate; L-Prolinylglycine; Beta D-Galactose; DUMP; (R)-Propane-1,2-diol; Superoxide anion; Alpha-D-Galactose 1-phosphate; DCMP; 2',3'-Cyclic CMP; 3 CMP; Urate; Shikimate; Coprogen unloaded (no Fe(III)); Silver; D-Cysteine; O-Acetyl-L-serine; Cu+; Aerobactin minus Fe3; Dopamine; D-tartrate; L-Galactonate; L-Homoserine; D-Carnitine; L-alanine-D-glutamate-meso-2,6-diaminoheptanedioate-D-alanine; 5-Dehydro-D-gluconate; L-alanine-D-glutamate-meso-2,6-diaminoheptanedioate; Psicoselysine; N-Acetyl-D-glucosamine(anhydrous)N-Acetylmuramic acid; Propanal; L-alanine-D-glutamate; 5-Methylthio-D-ribose; L-alanine-L-glutamate; Tetracycline; Minocycline; Arbutin; D-Xylonate; (2R,4S)-2-methyl-2,3,3,4-tetrahydroxytetrahydrofuran; Doxorubicin; 2,3-Dihydroxypropane-1-sulfonate; Cesium ion; Fusidic acid; Methylphosphonic acid; Chloramphenicol; Novobiocin.
Boundary reactions, extracellular space, leaves the system: 2 Deoxy D glucose; Sulphoquinovose; 4-aminobenzoyl-glutamate; Rifampin; 1-O-methyl-Beta-D-glucuronate; Quinate; 3-Hydroxypropanoate; 4-Hydroxybenzoate.
Boundary reactions, cytosol, leaves the system: S-Adenosyl-4-methylthio-2-oxobutanoate; 5'-deoxyribose; Oxamate; Aminoacetaldehyde; P-Cresol; (2R,4S)-2-methyl-2,3,3,4-tetrahydroxytetrahydrofuran.
Boundary reactions, cytosol, enters the system: total protein pool.